Cardiolipin Biosynthesis CL(8:0/i-12:0/18:0/i-22:0) (SMP0374562)

Organism: Homo sapiens
Category: Metabolite Pathway / Metabolic

Description:
Cardiolipin (CL) is an important component of the inner mitochondrial membrane where it constitutes about 20% of the total lipid composition. It is essential for the optimal function of numerous enzymes that are involved in mitochondrial energy metabolism (Wikipedia). Cardiolipin biosynthesis occurs mainly in the mitochondria, but there also exists an alternative synthesis route for CDP-diacylglycerol that takes place in the endoplasmic reticulum. This second route may supplement this pathway. All membrane-localized enzymes are coloured dark green in the image. First, dihydroxyacetone phosphate (or glycerone phosphate) from glycolysis is used by the cytosolic enzyme glycerol-3-phosphate dehydrogenase [NAD(+)] to synthesize sn-glycerol 3-phosphate. Second, the mitochondrial outer membrane enzyme glycerol-3-phosphate acyltransferase esterifies an acyl-group to the sn-1 position of sn-glycerol 3-phosphate to form 1-acyl-sn-glycerol 3-phosphate (lysophosphatidic acid or LPA). Third, the enzyme 1-acyl-sn-glycerol-3-phosphate acyltransferase converts LPA into phosphatidic acid (PA or 1,2-diacyl-sn-glycerol 3-phosphate) by esterifying an acyl-group to the sn-2 position of the glycerol backbone. PA is then transferred to the inner mitochondrial membrane to continue cardiolipin synthesis. Fourth, magnesium-dependent phosphatidate cytidylyltransferase catalyzes the conversion of PA into CDP-diacylglycerol. Fifth, CDP-diacylglycerol--glycerol-3-phosphate 3-phosphatidyltransferase synthesizes phosphatidylglycerophosphate (PGP). Sixth, phosphatidylglycerophosphatase and protein-tyrosine phosphatase dephosphorylates PGP to form phosphatidylglycerol (PG). Last, cardiolipin synthase catalyzes the synthesis of cardiolipin by transferring a phosphatidyl group from a second CDP-diacylglycerol to PG. It requires a divalent metal cation cofactor.

Proteins:
Glycerol-3-phosphate dehydrogenase [NAD(+)], cytoplasmic (GPD1, P21695); 1-Acyl-sn-glycerol-3-phosphate acyltransferase epsilon (AGPAT5, Q9NUQ2); Phosphatidate cytidylyltransferase 2 (CDS2, O95674); CDP-diacylglycerol--glycerol-3-phosphate 3-phosphatidyltransferase, mitochondrial (PGS1, Q32NB8); Phosphatidylglycerophosphatase and protein-tyrosine phosphatase 1 (PTPMT1, Q8WUK0); Cardiolipin synthase (CRLS1, Q9UJA2); Glycerol-3-phosphate acyltransferase

Genes in the diagram:
GPAM

Metabolites:
Coenzyme A; Cytidine monophosphate; Cytidine triphosphate; Dihydroxyacetone phosphate; Glycerol 3-phosphate; Hydrogen Ion; Isododecanoyl-CoA; LysoPA(8:0/0:0); NAD; NADH; Octanoyl-CoA; PA(8:0/i-12:0); PG(16:0/16:0); Phosphate; Pyrophosphate; Water

Reactions among these elements:
1. Dihydroxyacetone phosphate + NADH => Glycerol 3-phosphate + NAD; enzyme: Glycerol-3-phosphate dehydrogenase [NAD(+)], cytoplasmic (GPD1)
2. Octanoyl-CoA + Glycerol 3-phosphate => Coenzyme A + LysoPA(8:0/0:0); enzyme: Glycerol-3-phosphate acyltransferase (GPAM)
3. LysoPA(8:0/0:0) + Isododecanoyl-CoA => Coenzyme A + PA(8:0/i-12:0); enzyme: 1-Acyl-sn-glycerol-3-phosphate acyltransferase epsilon

References:
PMID 16678169, PMID 21173190, PMID 22409430, PMID 16460752, PMID 24549054, PMID 7772607, PMID 14702039, PMID 17974005